Exchange/demand reaction in Escherichia coli PA8
Subsystem of AGORA2 Escherichia coli PA8, a genome-scale metabolic model of Escherichia coli PA8, version 2.01. It holds 570 reactions and 105 genes.

1. Demand for ATP, Cytosolic (DM_atp_c_)
   ATP + H2O -> ADP + H+ + phosphate  (cytosol)
   MetaNetX MNXR892

2. DNA replication (dreplication)
   -> DNA replication  (cytosol)
   Genes: ECPA8_RS21440 and ECPA8_RS02675 and unknown genes and ECPA8_RS01560 and ECPA8_RS05800 and ECPA8_RS09795 and ECPA8_RS05580 and ECPA8_RS16395 and ECPA8_RS02140 and ECPA8_RS02685 and ECPA8_RS19800 and ECPA8_RS08715 and ECPA8_RS05730 and ECPA8_RS02670 and ECPA8_RS15150 and (ECPA8_RS27035 or ECPA8_RS01010 or ECPA8_RS11835) and unknown genes and ECPA8_RS19055 and unknown gene

3. Protein biosynthesis (pbiosynthesis)
   -> Protein biosynthesis  (cytosol)
   Genes: ECPA8_RS19505 and unknown gene and ECPA8_RS13375 and ECPA8_RS13380 and ECPA8_RS07335 and ECPA8_RS0123755 and ECPA8_RS05005 and ECPA8_RS04255 and ECPA8_RS22965 and ECPA8_RS12635 and (ECPA8_RS17095 or ECPA8_RS20785 or ECPA8_RS01555) and (ECPA8_RS06340 or ECPA8_RS00650) and ECPA8_RS22950 and ECPA8_RS12585 and ECPA8_RS0124745 and ECPA8_RS21420 and ECPA8_RS23025 and ECPA8_RS13390 and ECPA8_RS00305 and ECPA8_RS22990 and ECPA8_RS04420 and ECPA8_RS01445 and ECPA8_RS22975 and ECPA8_RS10495 and ECPA8_RS13395 and ECPA8_RS11095 and unknown gene and ECPA8_RS03230 and unknown gene and ECPA8_RS22970 and ECPA8_RS23000 and ECPA8_RS04810 and ECPA8_RS22955 and ECPA8_RS23070 and ECPA8_RS00300 and ECPA8_RS01450 and ECPA8_RS23010 and ECPA8_RS23255 and ECPA8_RS22925 and ECPA8_RS22195 and ECPA8_RS08250 and ECPA8_RS21515 and ECPA8_RS22920 and ECPA8_RS22945 and ECPA8_RS19045 and unknown gene and ECPA8_RS0123925 and ECPA8_RS22980 and ECPA8_RS05000 and ECPA8_RS0123765 and ECPA8_RS00050 and ECPA8_RS23250 and ECPA8_RS00295 and ECPA8_RS13385 and ECPA8_RS23030 and ECPA8_RS04815 and ECPA8_RS01455 and ECPA8_RS22960 and ECPA8_RS03225 and ECPA8_RS23040 and ECPA8_RS02665 and ECPA8_RS22940 and ECPA8_RS13780 and ECPA8_RS22930 and ECPA8_RS08760 and (ECPA8_RS20790 or ECPA8_RS0123760) and ECPA8_RS23015 and ECPA8_RS22935 and ECPA8_RS07820 and ECPA8_RS10320 and ECPA8_RS22985 and ECPA8_RS22995 and ECPA8_RS05585 and ECPA8_RS07805 and ECPA8_RS05105 and ECPA8_RS23005 and ECPA8_RS04425

4. RNA transcription (rtranscription)
   -> RNA transcription  (cytosol)
   Genes: ECPA8_RS07980 and ECPA8_RS01440 and unknown gene and ECPA8_RS23035 and ECPA8_RS01435 and ECPA8_RS05630 and ECPA8_RS05575 and ECPA8_RS02660 and ECPA8_RS07815 and unknown gene and ECPA8_RS09330 and unknown gene and ECPA8_RS05085

Boundary reactions, cytosol, leaves the system: 4-Hydroxy-benzyl alcohol; 5-deoxyribose; 5-Methylthio-D-ribose; S-Adenosyl-4-methylthio-2-oxobutanoate; glycolaldehyde; Hydroquinone; Sodium; Biotin; 5-Deoxyadenosine; glycine betaine; KDO(2)-lipid IV(A) with laurate; [ThiS protein].

Boundary reactions, cytosol, both ways: 4,5-dihydroxy-2,3-pentanedione; Produced biomass; Peptidoglycan polymer (n-1 subunits); 5,6-Dimethylbenzimidazole; Sulfur; Thiocarboxy-[ThiS protein].

Boundary reactions, extracellular space, both ways: 1,5-Diaminopentane; 1-hydroxy S-ibuprofen; 1-hydroxy S-ibuprofen-glucuronide; 1-OH-midazolam-glucuronide; 1-OH-midazolam; 2-Dehydro-3-deoxy-D-gluconate; 2-Demethylmenaquinone 8; 2-hydroxy-atorvastatin-acid / ortho-hydroxy-atorvastatin acid; 2-hydroxy-atorvastatin-acyl-glucuronide; 2-hydroxy-atorvastatin-lactone / ortho-hydroxy-atorvastatin lactone; 2-hydroxy-atorvastatin-lactone-glucuronide; 2-hydroxy-S-ibuprofen; 2-hydroxy S-ibuprofen-glucuronide; 2-Oxobutanoate; 2-Hydroxycarbamazepine; 2-Hydroxy Carbamazepine Glucuronide; 2-Hydroxymetronidazole; 2-Hydroxymetronidazole Glucuronide; L-dopa; 3-hydroxy S-ibuprofen; 3-hydroxy S-ibuprofen-glucuronide; 3-methoxy-acetaminophen; 3-Hydroxycarbamazepine; 3-Hydroxy Carbamazepine Glucuronide; 3-Hydroxydesloratadine; 3-Hydroxydesloratadine Glucuronide; 3-Hydroxy N-Desethylamiodarone (3-Hydroxy_MDEA) (M8); 3-Hydroxy N-Desethylamiodarone Glucuronide (3-Hydroxy_MDEA_Glc) (M15); 3-Hydroxymorphinan; 3-Hydroxymorphinan O-Glucuronide; 4-Aminobutanoate; 4-Aminobenzoate; 4-Dehydroxytempol; 4-Dehydroxytempol 1-O-Glucuronide; 4-OH-midazolam-glucuronide; 4-Hydroxydiclofenac; 4-Hydroxydiclofenac Glucuronide; 4-Hydroxybenzyl Ketoprofen; 4-Hydroxybenzyl Ketoprofen Glucuronide; 4-Hydroxy Levamisole (M1); 4-Hydroxy Levamisole Glucuronide; 4-Hydroxymethamphetamine; 4-Hydroxymethamphetamine Glucuronide; 4-Hydroxypropanolol; 4-Hydroxypropranolol Glucuronide; 4-Hydroxytriazolam; 4-Hydroxy Triazolam Glucuronide; 4-Hydroxyvoriconazole; 4-Hydroxyvoriconazole Glucuronide; 4-OH-midazolam; 5-Aminosalicylic Acid (Mesalamine); 5-Fluorouracil; 5-Methyltetrahydrofolate; 5-Hydroxy-Sulfapyridine; 5-Hydroxy-Sulfapyridine-O-Glucuronide; 5-hydroxy-fluvastatin; 5-hydroxy-fluvastatin-glucuronide; 6-beta-OH-gliclazide; 6-beta-OH-gliclazide-glucuronide; 6-hydroxy-fluvastatin; 6-hydroxy-fluvastatin-glucuronide; 7-Aminoclonazepam; 7-beta-OH-gliclazide; 7-beta-OH-gliclazide-glucuronide; 7-Dehydrochenodeoxycholate; 3alpha,12alpha-Dihydroxy-7-oxo-5beta-cholanate; 7-hydroxy-Efavirenz; 7-hydroxy-Efavirenz Glucuronide; 8,14-Dihydroxyefavirenz; 8,14-Dihydroxyefavirenz Glucuronide; 8-hydroxy-Efavirenz; 8-hydroxy-Efavirenz Glucuronide; chenodeoxycholate; L-cysteate(1-); N-Hydroxylated Phenacetin; N-Hydroxylated Phenacetin Glucuronide; R-6-Hydroxywarfarin; R-6-Hydroxywarfarin Glucuronate; R-7-Hydroxywarfarin; R-7-Hydroxy Warfarin Glucuronate; R-8-Hydroxywarfarin; R-8-Hydroxywarfarin Glucuronate; S-4-Hydroxywarfarin; S-4-Hydroxywarfarin Glucuronate; S-6-Hydroxywarfarin; S-6-Hydroxywarfarin Glucuronate; Acetate; N-Acetyl-5-Aminosalicylic Acid; Acetyl 4-Aminobenzoylglycine; Acetyl 4-Aminobenzoylglycine Glucuronide; Acetaldehyde; N-acetyl-D-glucosamine; N-Acetylisoniazid; acetaminophen/ paracetamol; Acetaminophen Glucuronide; Acetaminophen glucuronide; Adenosine; Adenosylcobalamin; 2-Oxoglutarate; D-alanine; L-alanine; L-alanyl-L-aspartate; L-alanyl-L-glutamine; L-alanyl-L-glutamate; L-alanylglycine; L-alanyl-L-histidine; L-alanyl-L-leucine; L-alanyl-L-threonine; Allantoin; 4-Hydroxyalprazolam; 4-Hydroxyalprazolam Glucuronide; Alpha-Hydroxyalprazolam; Alpha-Hydroxyalprazolam Glucuronide; Desmethylalfentanil (AM14); Desmethylalfentanil Glucuronide (AM14 Glucuronide); AM1c (cyclosporine); AM1c-glucuronide (cyclosporine); N-(4-Hydroxyphenyl)Propanamide (AM5); N-(4-Hydroxyphenyl)Propanamide Glucuronide (AM5 Glucuronide); Desmethylnoralfentanil (AM6); Desmethylnoralfentanil Glucuronide (AM6 Glucuronide); Amiodarone; Carboxylamiodarone (M12); Carboxylamiodarone Glucuronide (M19); Amiodarone Glucuronide (M16); 4-Aminobenzoylglycine; 4-Aminobenzoylglycine Glucuronide; Oxidation Product Of M3 M6; Amantadine M6 Glucuronide; 7-Amino Nitrozepam; L-arabinose; Arbutin; L-arginine; L-asparagine; arsenite; arsenate; L-aspartate; atorvastatin-acid; atorvastatin-acyl-glucuronide / G2; atorvastatin-ether-glucuronide -G1; atorvastatin-lactone; atorvastatin-lactone-ether-glucuronide / G3; (Bis-(P-Hydroxyphenyl)-Pyridyl-2-Methane; Bis-(P-Hydroxy-Phenyl)-Pyridyl-2-Methane Glucuronide; BILR 355; BILR M10; BILR M12; BILR M14; BILR M15; BILR M16.

Boundary reactions, extracellular space, both ways: BILR M7; Bosentan; Bosentan Glucuronide; Biotin; butanesulfonate; benzoate; Benzoic Acid Glucuronide; Benzamide; calcium(2+); S-carboxy ibuprofen; S-carboxy ibuprofen glucuronide; Cob(I)alamin; Cob(II)alamin; Carbamazepine; Carbamazepine Glucuronide; Cadmium; CD6168; CD6168 Glucuronide; L-cysteinylglycine; Chloramphenicol; Chloramphenicol 3-Glucuronide; Choline; Cholate; Citrate; Chloride; Celecoxib; Carboxycelecoxib; Carboxycelecoxib Glucuronide; Celecoxib Glucuronide; Clopidogrel Carboxylic Acid; Clopidogrel Acyl-Beta-D-Glucuronide; Carbon dioxide; Co2+; L-Carnitine; cerivastatin-M1; cerivastatin-M23; cytosine; crotonobetaine; Cu2+; cerivastatin-M1-glucuronide; cerivastatin-M23-glucuronide; Cyanate; Cytidine; Clonazepam; Deaminated Amiodarone (M5); Deaminated Amiodarone Glucuronide (M14); 2-deoxyadenosine; Diclofenac; Diclofenac Acyl Glucuronide; Deoxycytidine; Di-N-Desethylamiodarone (DDEA); Di-N-Desethylamiodarone Glucuronide Conjugate (DDEA_Glc); Desmethylastemizole; Desmethylastemozole Glucuronide; Gemcitabine; 2,2-Difluorodeoxyuridine; Deoxyguanosine; 2,3-dihydroxicinnamic acid; 3-(2,3-Dihydroxyphenyl)propanoate; Digoxin; Digoxin 16-Glucuronide; Deoxyinosine; Deleobuvir; Deleobuvir Glucuronide; Dimethylamine; Dimethyl sulfide; Dimethyl sulfoxide; 5-O-Desmethyl Donepezil; 6-O-Desmethyldonepezil; Donepezil Metabolite M11; Donepezil Metabolite M12; Donepezil Metabolite M13; Donepezil Metabolite M14; Donepezil Metabolite M9; Etravarine Dihydroxylated (M4, M5, M6); Etravarine Dihydroxylated Glucuronide; Dihydroxyvoriconazole; Dihydroxyvoriconazole Glucuronide; Dopamine; 2-deoxy-D-ribose; Deoxyuridine; Dextrorphan; Dextrorphan O-Glucuronide; Efavirenz; Efavirenz Glucuronide; Eltrombopag; Eltrombopag Glucuronide (M2); Eltrombopag M3 (Glucuronide Conjugate); Eltrombopag M4 (Glucuronide Conjugate); Estradiol c; 17beta-estradiol 3-glucosiduronic acid; Estriol c; 16-Glucuronide-estriol; Estrone cytosol; estrone 3-glucosiduronic acid; Ethanolamine; ethanesulfonate; Ethanol; Ezetimibe; Ezetimibe Glucuronide; formaldehyde; 5-Fluorocytosine; Fe2+; Fe3+; Ferrichrome; Folate; Formate; D-Fructose; D-Fructuronate; L-Fucose 1-phosphate; Fumarate; fluvastatin; fluvstatin-glucuronide; des-isopropyl-dihydro-fluvastatin-tetranor; des-isopropyl-dihydro-fluvastatin-tetranor-glucuronide; D-Glucose 6-phosphate; D-Galactose; D-Galactarate; D-Galactonate; galactitol; D-Galacturonate; D-Glucosamine; gamma-butyrobetaine; glucuronide-conjugate of 3-methoxy-acetaminophen; D-glucose; D-gluconate; D-glucarate(2-); D-glucuronate; L-glutamine; Galantamine; Galantamine Glucuronide; L-glutamate; Glycine; Glycyl-L-asparagine; Glycyl-L-aspartate; glycine betaine; Glycerol; Glycerol 3-phosphate; Gly-Cys; Glycyl-L-glutamine; Glycyl-L-glutamate; Glycylleucine; Glycyl-L-methionine; Glycylphenylalanine; Glycylproline; Glycyl-L-tyrosine; Gemfibrozil; Gemfibrozil 1-O-Beta-Glucuronide; Gemfibrozil M1 (4-Ring Hydroxylated Metabolite); Gemfibrozil M2 (Benzyl Alcohol Metabolite).

Boundary reactions, extracellular space, both ways: Gemfibrozil M3 (Benzoic Acid Metabolite); M3 Glucuronide; M2 Glucuronide; M1 Glucuronide; Guanosine; glucuronide-thiomethyl-acetaminophen conjugate; proton; Hydrogen; Water; Hexadecanoate (n-C16:0); hexanesulfonate; Hg2+; L-histidine; Hesperetin; Hesperetin 3,7-Diglucuronide; Hesperetin 3-O-Glucuronide (Aglycone Of Hesperidin); Hesperetin 3-O-Sulfate; Hesperetin 3-O-Glucuronide 7-Sulfate; Hesperetin 7-O-Glucuronide (Aglycone Of Hesperidin); Hesperetin 7-O-Sulfate; Hesperetin 7-O-Glucuronide 3-Sulfate; Hypoxanthine; ibuprofen-S; ibuprofen acyl glucuronide; L-Idonate; L-isoleucine; Indomethacin; Indomethacin Glucuronide; indole-3-acetate; Indole; Inosine; Indinavir; Indanyl Glucuronide M1; Isethionic acid; Isoniazid; Isosorbide 5-Mononitrate; Isosorbide 5-Mononitrate 2-Beta-D-Glucuronide; potassium; Ketoprofen (2-(3-Benzoylphenyl)Propionic Acid); Ketoprofen Glucuronide; D-lactate; L-lactate; Lactulose; Lactose; L-leucine; Losartan-E3174/ losartan-M6; Losartan; Losartan-N1-glucuronide; Losartan-M4 (glucuronide derivative); Losartan-N2-glucuronide / Losartan-M7; L-lysine; L-malate; Maltose; Maltohexaose; maltotriose; D-Mannose; D-Mannose 6-phosphate; mannotriose (beta-1,4); Midazolam; Midazolam Glucuronide; Midazolam-Glucuronide; Melibiose; methanol; D-Methionine; L-methionine; L-methionyl-L-alanine; L-methionine-R-sulfoxide; L-Methionine Sulfoxide; magnesium; Misonidazole; Misonidazole Glucuronide; Mn2+; D-Mannitol; 3-(n-Morpholino)Propanesulfonic Acid; Menaquinone 7; Menaquinone 8; Morphine; Morphine 3-Glucuronide; Morphine 6-Glucuronide; methanesulfonate; Metronidazole; Metronidazole Beta-D-Glucuronide; Sodium; Nicotinate; Nicotinamide; Nitrosochloramphenicol; Ammonium; NMN; Nitrite; Nitrate; Nisoldipine (M5); Nisoldipine (M5) Glucuronide; Norverapamil; Norverapamil Glucuronide; Nitrazepam, Benzalin, Neozepam; O2; octadecanoate (n-C18:0); O-Desmethylepigalantamine; O-Desmethylepigalantamine Glucuronide; O-Desmethylgalantamine; O-Desmethylgalantamine Glucuronide; Etravarine Monohydroxylated (M1, M2, M3); Etravarine Monohydroxylated Glucuronide (M7); P-Hydroxyphenobarbital; Phenobarbital O-Glucuronide; Ornithine; phenylacetate; Lead; p-Cresol; L-phenylalanine; Protoheme; p-hydroxyphenylpropionic acid; 3-(3-Hydroxyphenyl)Propionate Glucuronide; Phenacetin Glucuronide; hydrogenphosphate; Pimelate; (R)-Pantothenate; Propionate; Diphosphate; Phenylpropanoate; L-proline; Probenecid; Probenecid Acyl Beta-D-Glucuronide; Prontosil; Prontosil Glucuronide; Propranolol; Propranolol Glucuronide; Paroxetine Mi; Paroxetine Mii; Paroxetine Mii Glucuronide; Paroxetine Mi Glucuronide; Putrescine; pitavastatin; pitavastatin-glucuronide; pravastatin; pravastatin glucuronide; Pyridoxamine; Pyridoxal; Pyridoxine; Ubiquinone-8; R406; Lactam N-Glucuronide Of R406; R529; Glucuronide R529; R788 (Fostamatinib); Regorafenib; regorafenib-N-ß-glucuronide; Repaglinide; Repaglinide Acyl-Beta-D-Glucuronide; D-ribose.

Boundary reactions, extracellular space, both ways: Riboflavin; SKF 104557 (N-Despropyl Ropinirole); SKF 104557 Carbamyl Glucuronide; SKF 96990; SKF 96990 Glucuronide; Hydroxy Ropinirole; SKF 89124 Glucuronide; rosuvastatin; rosuvastatin-glucuronide; Salicin; Sb-611855 (Intermediate Of M3); Sb_Y (Intermediate Of M4); D-glucitol; SCH 488128; SCH 57871; SCH 57871 Glucuronide; selenate; selenite; D-serine; L-serine; Nw 1689 (N-Dealkylated Safinamide); Nw 1689 Acyl Glucuronide; Sulfathiazole; Sulfathiazole Glucuronide; Siroheme; simvastatin-acyl-glucuronide; 2-Sulfamoylacetylphenol; 2-Sulfamoylacetylphenol Glucuronide; simvastatin dihydroxy acid form; SN-38; SN38 glucuronide; sulfate; Spermidine; Sulfinpyrazone; Sulfinpyrazone Glucuronide; Sulfinpyrazone Sulfone; Sulfinpyrazone Sulfone Glucuronide; Sitagliptin; Sitagliptin M3 (Ether Glucuronide Conjugate Of A Hydroxylated Derivative); Sitagliptin M4 (N-Carbomyl Glucuronide Conjugate); Succinate; Sucrose; sulfoacetate; D-Tagaturonate; N-(2-Methyl-3-Chlorophenyl)-Anthranilic Acid; Taurine; Troglitazone; Troglitazone Glucuronide; 5,6,7,8-Tetrahydrofolate; Thiamin; L-threonine; thiomethyl-sulphoxide-conjugate-acetaminophen; Thymidine; Tolfenamic Acid; Tolfenamic Acid 1A; Tolfenamic Acid 1B; Tolfenamic Acid 1X; Tolfenamic Acid 2; Tolfenamic Acid 2A; Tolfenamic Acid 3; Tolfenamic Acid 4; N-(2-Hydroxymethyl-3-Chlorophenyl)-Anthranilic Acid; N-(2-Hydroxymethyl-3-Chloro-4-Hydroxyphenyl)-Anthranilic Acid; N-(2-Formyl-3-Chlorophenyl) Anthranilic Acid; N-(2-Methyl-3- Chloro-4-Hydroxyphenyl)-Anthranilic Acid; Tolfenamic Acid M4A; N-(2-Methyl-3-Chloro-5-Hydroxyphenyl)-Anthranilic Acid; Tolfenamic Acid M5A; Tolfenamic Acid M5B; N-(2-Carboxy-3-Chlorophenyl)-Anthranilic Acid; N-(2-Methyl-3-Chloro-4-Metoxyphenyl)-Anthranilic Acid; Telmisartan; Telmisartan Glucuronide; trimethylamine; thiomethyl-conjugate-acetaminophen; Trimethylamine N-oxide; Tolcapone; Tolcapone N-Acetyl Amino Metabolite; Tolcapone N-Acetyl Amino Glucuronide; Tolcapone Amine Derivative; Tolcapone Amine Glucuronide; Tolcapone 3-Beta-D-Glucuronide; Tempol 1-O-Glucuronide And 4-O-Glucoside; Tempol 4-O-Glucoside; Tempol 4-O-Glucuronide; Tempol Hydroxylamine; Trehalose; L-tryptophan; thiomethyl-sulphoxide-acetaminophen-glucuronide; thiosulfate(2-); tetradecanoate (n-C14:0); L-tyrosine; uracil; Uridine; L-valine; Xanthine; aldehydo-D-xylose; Zinc.